AGORA2 Klebsiella pneumoniae VAKPC309: Vitamin A metabolism
Organism: Klebsiella pneumoniae VAKPC309
6 reactions and 20 genes.
Reactions are grouped by the subsystem they have in other AGORA2 strains.

reaction | equation | compartment | EC | gene rule | PMID
Retinol Dehydrogenase (All-Trans) | NAD+ + All-trans-Retinol ⇌ H+ + NADH + All-trans-Retinal | cytoplasm | 1.1.1.1, 1.1.1.105 | WP_002904422.1 or HK50_RS10995 or HK50_RS04875 or WP_004151164.1 or HK50_RS07255 or WP_004151427.1 or HK50_RS20045 or HK50_RS00935 or WP_002901258.1 or WP_004151585.1 or HK50_RS06825 or HK50_RS0127050 or WP_002901714.1 or WP_002886990.1 | -
Retinal Dehydrogenase | H2O + NAD+ + All-trans-Retinal → 2 H+ + NADH + all-trans-retinoate | cytoplasm | 1.2.1.36 | WP_004151587.1 or HK50_RS05830 | -
Retinol Isomerase (11-Cis) | All-trans-Retinol ⇌ 11-cis-retinol | cytoplasm | 5.2.1.7 | WP_002922909.1 | -
Long-Chain-Alcohol O-Fatty-Acyltransferase | Palmitoyl-CoA (n-C16:0CoA) + 11-cis-retinol ⇌ 11-Cis-Retinyl-Palmitate + CoA | cytoplasm | 2.3.1.75, 2.3.1.76, 2.3.1.135 | WP_002913722.1 or HK50_RS02290 or WP_002913196.1 | -
Acyl-CoA:retinol O-acyltransferase | Acyl coenzyme A + All-trans-Retinol ⇌ Retinyl Ester + CoA + H+ | cytoplasm | - | WP_002913196.1 or WP_002913722.1 or HK50_RS02290 | -
retinal:NAD+ oxidoreductase | 9-cis-Retinal + H2O + NAD+ ⇌ 9-cis-retinoate + 2 H+ + NADH | cytoplasm | - | HK50_RS05830 or WP_004151587.1 | -

Genes: WP_002913722.1, HK50_RS02290, WP_002913196.1, WP_004151587.1, HK50_RS05830, WP_002904422.1, HK50_RS10995, HK50_RS04875, WP_004151164.1, HK50_RS07255, WP_004151427.1, HK50_RS20045, HK50_RS00935, WP_002901258.1, WP_004151585.1, HK50_RS06825, HK50_RS0127050, WP_002901714.1, WP_002886990.1, WP_002922909.1